Aromatic Compound degradation in Ramlibacter tataouinensis TTB310
Subsystem of EMBL GEMs Ramlibacter tataouinensis TTB310, a genome-scale metabolic model of Ramlibacter tataouinensis TTB310. It holds 4 reactions and 4 genes.
The model file names no subsystems; reactions are grouped by the subsystem or pathway that their identifiers have in BiGG, VMH, KEGG or MetaCyc, so a group may be only a fragment of its pathway.

1. Benzoate CoA ligase, EC 6.2.1.25
   ATP + CoA + 4 H+ + Benzoate → AMP + Diphosphate + Benzoyl-CoA  (cytosol)
   Genes: WP_013901563.1

2. Benzoylsuccinyl-CoA thiolase
   CoA + 4 H+ + O-Succinylbenzoyl-CoA ⇌ Succinyl-CoA + Benzoyl-CoA  (cytosol)

3. 4-hydroxybenzoate--coenzyme A ligase, EC 6.2.1.27
   4-Hydroxybenzoate + ATP + CoA → AMP + Diphosphate + 4 hydroxybenoyl CoA  (cytosol)
   Genes: WP_013901563.1

4. 4-hydroxybenzoylCoA reducatse
   6 H+ + 4 hydroxybenoyl CoA + Ferredoxin (reduced form 4:2) → H2O + Benzoyl-CoA + Ferredoxin (oxidized form 4:2)  (cytosol)
   Genes: WP_013899671.1 and WP_013899673.1 and WP_013900659.1